One subsystem of Model Exported from COBRA Toolbox (emilpaulitz/PCM), a genome-scale metabolic model of Arabidopsis thaliana: 3 reactions and 10 genes.

- NADPH + H+, proton + Dihydrogeranylgeranyl diphosphate → NADP+ + Tetrahydrogeranylgeranyl diphosphate in the chloroplast. tetrahydrogeranylgeranyl-diphosphate:NADP+ oxidoreductase (EC 1.3.1.-), encoded by POR C or AT1G15710 or MOD1 or AT4G13010 or AOR or AT1G74470 or PORB or PYD1 or PORA or PCB2. Imported from aragem model, gpr from Uniprot
- NADPH + Tetrahydrogeranylgeranyl diphosphate → NADP+ + 2 H+, proton + [PR010401] Phytyl_diphosphate in the chloroplast. phytyl-diphosphate:NADP+ oxidoreductase (EC 1.3.1.-), encoded by POR C or AT1G15710 or MOD1 or AT4G13010 or AOR or AT1G74470 or PORB or PYD1 or PORA or PCB2. Imported from aragem model, gpr from Uniprot
- NADPH + 4 H+, proton + Geranylgeranyl_diphosphate → NADP+ + Dihydrogeranylgeranyl diphosphate in the chloroplast. dihydrogeranylgeranyl-diphosphate:NADP+ oxidoreductase (EC 1.3.1.-), encoded by POR C or AT1G15710 or MOD1 or AT4G13010 or AOR or AT1G74470 or PORB or PYD1 or PORA or PCB2. Imported from aragem model, gpr from Uniprot

Genes: POR C, AT1G15710, MOD1, AT4G13010, AOR, AT1G74470, PORB, PYD1, PORA, PCB2

Subsystem: MetaCyc:phytyl diphosphate biosynthesis